Pyruvate Alanine Serine Interconversions in Shewanella frigidimarina NCIMB 400
Subsystem of Shewanella_frigidimarina_NCIMB_400_SEED_model (yw595/SEED), a genome-scale metabolic model of Shewanella frigidimarina NCIMB 400. It holds 5 reactions and 4 genes.

- H2O + NAD + L-Alanine <-> NADH + NH3 + Pyruvate + H+ in the cytosol. L-Alanine:NAD+ oxidoreductase (deaminating) (EC 1.4.1.1), encoded by peg.1869.
- L-Alanine + 3-Oxopropanoate <-> Pyruvate + beta-Alanine in the cytosol. L-Alanine:3-oxopropanoate aminotransferase (EC 2.6.1.18), encoded by peg.3138.
- L-Alanine + 3-Oxo-2-methylpropanoate <-> Pyruvate + L-3-Amino-isobutyrate in the cytosol. L-Alanine:3-oxopropanoate aminotransferase (EC 2.6.1.18), encoded by peg.3138.
- L-Alanine + Glyoxalate <-> Pyruvate + Glycine in the cytosol. L-Alanine:glyoxylate aminotransferase (EC 2.6.1.44), encoded by peg.445.
- L-Serine -> NH3 + Pyruvate in the cytosol. L-serine ammonia-lyase (EC 4.3.1.15), encoded by peg.715.

Genes: peg.1869, peg.3138, peg.715, peg.445